Path2Models BMID000000141982: Streptomycin biosynthesis
Organism: Wolinella succinogenes (strain ATCC 29543 / DSM 1740 / LMG 7466 / NCTC 11488 / FDC 602W)
2 reactions and 2 genes.
The model assigns no subsystems; reactions are grouped by the KEGG pathway of their KEGG reaction, so a group may be only a fragment of its pathway. Arrows are two-way because the pipeline did not curate directions.

reaction | equation | compartment | EC | gene rule | PMID
MNXR3546_i: 1D-myo-Inositol 3-phosphate phosphohydrolase | H2O + 1D-myo-inositol 3-phosphate(2-) <=> myo-inositol + phosphate | intracellular | 3.1.3.25 | WS0158 | -
MNXR53829_i: alpha-D-Glucose 1-phosphate 1,6-phosphomutase | beta-D-glucose 6-phosphate(2-) <=> alpha-D-glucose 1-phosphate(2-) | intracellular | 5.4.2.2, 5.4.2.5 | WS2001 | -

Genes: WS0158, WS2001